AGORA 1.03 Bacteroides plebeius M12, DSM 17135: Exchange/demand reaction
Organism: Bacteroides plebeius M12, DSM 17135
110 reactions and 106 genes.

1. Demand for ATP, Cytosolic
   ATP + Water => ADP + proton + hydrogenphosphate  (cytosol)

2. DNA replication
   => DNA replication  (cytosol)
   Genes: (484018.6.peg.1158 and 484018.6.peg.1219 and 484018.6.peg.776) or 484018.6.peg.1204 or 484018.6.peg.1477 or (484018.6.peg.1610 and 484018.6.peg.260 and 484018.6.peg.3486) or 484018.6.peg.1739 or 484018.6.peg.196 or 484018.6.peg.1990 or 484018.6.peg.2227 or (484018.6.peg.2238 and 484018.6.peg.309 and 484018.6.peg.315) or 484018.6.peg.2821 or 484018.6.peg.2841 or 484018.6.peg.3010 or 484018.6.peg.3199 or (484018.6.peg.329 and 484018.6.peg.3552 and 484018.6.peg.3556) or 484018.6.peg.954

3. Protein biosynthesis
   => Protein biosynthesis  (cytosol)
   Genes: 484018.6.peg.1008 and 484018.6.peg.1062 and 484018.6.peg.1147 and 484018.6.peg.1159 and 484018.6.peg.1212 and 484018.6.peg.1384 and 484018.6.peg.1386 and 484018.6.peg.1387 and 484018.6.peg.1419 and 484018.6.peg.1504 and 484018.6.peg.1533 and 484018.6.peg.1557 and 484018.6.peg.1570 and 484018.6.peg.1778 and 484018.6.peg.1966 and 484018.6.peg.2042 and 484018.6.peg.2077 and 484018.6.peg.2137 and 484018.6.peg.2165 and 484018.6.peg.2171 and 484018.6.peg.2193 and 484018.6.peg.2485 and 484018.6.peg.2649 and 484018.6.peg.2650 and 484018.6.peg.2752 and 484018.6.peg.2753 and 484018.6.peg.2754 and 484018.6.peg.2771 and 484018.6.peg.283 and 484018.6.peg.2833 and 484018.6.peg.284 and 484018.6.peg.2928 and 484018.6.peg.3261 and 484018.6.peg.3268 and 484018.6.peg.3269 and 484018.6.peg.3270 and 484018.6.peg.3345 and 484018.6.peg.3347 and 484018.6.peg.3348 and 484018.6.peg.3349 and 484018.6.peg.3352 and 484018.6.peg.3357 and 484018.6.peg.401 and 484018.6.peg.41 and 484018.6.peg.848 and 484018.6.peg.850 and 484018.6.peg.851 and 484018.6.peg.852 and 484018.6.peg.853 and 484018.6.peg.857 and 484018.6.peg.858 and 484018.6.peg.859 and 484018.6.peg.860 and 484018.6.peg.861 and 484018.6.peg.862 and 484018.6.peg.863 and 484018.6.peg.864 and 484018.6.peg.865 and 484018.6.peg.866 and 484018.6.peg.867 and 484018.6.peg.868 and 484018.6.peg.869 and 484018.6.peg.870 and 484018.6.peg.871 and 484018.6.peg.872 and 484018.6.peg.873 and 484018.6.peg.874 and 484018.6.peg.875 and 484018.6.peg.876 and 484018.6.peg.877 and 484018.6.peg.879 and 484018.6.peg.880 and 484018.6.peg.901 and 484018.6.peg.978

4. RNA transcription
   => RNA transcription  (cytosol)
   Genes: 484018.6.peg.1005 and 484018.6.peg.1550 and 484018.6.peg.1996 and 484018.6.peg.310 and 484018.6.peg.3253 and 484018.6.peg.3271 and 484018.6.peg.3272 and 484018.6.peg.3433 and 484018.6.peg.849

Boundary reactions, cytosol, leaves the system: 4-Hydroxy-benzyl alcohol; S-Adenosyl-4-methylthio-2-oxobutanoate; Biotin; 5-Deoxyadenosine; KDO(2)-lipid IV(A) with laurate; Protoheme; teichuronic acid (GlcA + GalNac, 45 repeating unit).

Boundary reactions, cytosol, both ways: 4,5-dihydroxy-2,3-pentanedione; Produced biomass; Sulfur.

Boundary reactions, extracellular space, both ways: (S)-propane-1,2-diol; 4-hydroxybenzoate; chenodeoxycholate; acetate; Adenosine; Adenosylcobalamin; L-arabinose; Arabinotriose; L-argininium(1+); L-asparagine; Biotin; calcium(2+); Cob(I)alamin; Cob(II)alamin; Cadmium; cellobiose; Cholate; Chloride; carbon dioxide; Co2+; chromate; Cu2+; Cytidine; 2-deoxyadenosine; Deoxycytidine; laurate; glycochenodeoxycholate; Deoxyguanosine; Deoxyinosine; Deoxyuridine; Fe2+; Fe3+; Formate; galactitol; D-Galacturonate; glycolaldehyde; glycocholate; D-glucose; D-glucuronate; Glycine; Guanosine; proton; Hydrogen; Water; Hexadecanoate (n-C16:0); Hg2+; Hypoxanthine; Inosine; Isobutyrate, 2-Methylpropanoate; Isocaproate; Isovalerate, 3-Methylbutanoate; potassium; (R)-lactate; Lactose; L-leucine; L-lysinium(1+); Maltose; D-Mannose; mannotriose (beta-1,4); L-methionine; magnesium; Mn2+; Sodium; Nicotinate; Ammonium; Nitrite; O2; octadecanoate (n-C18:0); Ornithine; Lead; Protoheme; hydrogenphosphate; propionate; Diphosphate; Putrescine; Pyridoxal; Raffinose; L-Rhamnose; L-serine; sulfate; Spermidine; Stachyose; Succinate; Sucrose; Taurine; taurocholate; taurochenodeoxycholate; L-threonine; Thymidine; tetradecanoate (n-C14:0); Urea; Uridine; L-valine; Xanthine; aldehydo-D-xylose; Zinc.